Cardiolipin Biosynthesis CL(15:1(9Z)/15:1(11Z)/18:0/20:0) (SMP0011313, PW012171)

Organism: Saccharomyces cerevisiae
Category: Metabolic

Description
The biosynthesis of cardiolipin (CL) begins in the endoplasmic reticulum. Glycerone phosphate interacts with an NADPH resulting in the release of NADP and glycerol 3-phosphate. Glycerol 3-phosphate reacts with glycerol-3-phosphate O-acyltransferase resulting in the release of 1-acyl-sn-glycerol 3-phosphate (lysophosphatidic acid or LysoPA). The resulting compound reacts with an acyl-CoA via lysophosphatidate acyltransferase, resulting in the release of a phosphatidic acid (PA or 1,2-diacyl-sn-glycerol 3-phosphate). Phosphatidic acid is transported to the mitochondrial outer membrane. Once in, it gets transported into the mitochondrial inner membrane. The phosphatidic acid reacts with cytidine triphosphate through a phosphatidate cytidyltransferase resulting in the release of a CDP-diacylglycerol (CDP-DG). The resulting compound reacts with a glycerol 3-phosphate through a CDP-diacylglycerol-glycerol-3-phosphate 3-phosphatidyltransferase resulting in the release of cytidine monophosphate and phosphatidylglycerophosphate (PGP). PGP reacts with phosphatidylglycerophosphatase GEP4 resulting in the release of phosphatidylglycerol (PG). PG reacts with a CDP-DG through a cardiolipin synthase resulting in the release of CL and cytidine monophosphate. Cardiolipin remodelling begins with the removal of an acyl chain to form 1-monolysocardiolipin (1-MLCL) via the lipase Cld1p. This is followed by the enzyme Taz1p transferring an acyl chain from a phospholipid (e.g. phosphatidylcholine) to reform cardiolipin.

Steps
1. Hydrogen Ion + Glycerone phosphate + NADPH => NADP + Glycerol 3-phosphate
2. (2E)-Hexadecenoyl-CoA + Glycerol 3-phosphate => Coenzyme A + 1-palmitoylglycerol 3-phosphate; catalysed by Glycerol-3-phosphate O-acyltransferase (GPT2, SCT1)
3. Palmityl-CoA + 1-palmitoylglycerol 3-phosphate => Coenzyme A + PA(15:1(9Z)/15:1(11Z)); catalysed by oleoyl-CoA: lysophosphatidate acyltransferase (LOA1, ALE1, TGL4, SLC1, TGL5)
4. Transport: PA(15:1(9Z)/15:1(11Z)) [Mitochondrial Outer Membrane] => PA(15:1(9Z)/15:1(11Z)) [Inner Membrane]; transporter: Ups1/Mdm35p heterodimer (UPS1, MDM35)
5. Transport: PA(15:1(9Z)/15:1(11Z)) [Endoplasmic Reticulum] => PA(15:1(9Z)/15:1(11Z)) [Mitochondrial Outer Membrane]; transporter: ERMES COMPLEX (MMM1, MDM12, MDM10, MDM34)
6. PA(15:1(9Z)/15:1(11Z)) + Cytidine triphosphate + Hydrogen Ion => CDP-DG(15:1(9Z)/15:1(11Z)) + Pyrophosphate; catalysed by Phosphatidate cytidylyltransferase (CDS1, TAM41); EC 2.7.7.41
7. CDP-DG(15:1(9Z)/15:1(11Z)) + Glycerol 3-phosphate => Cytidine monophosphate + Hydrogen Ion + PGP(15:1(9Z)/15:1(11Z)); catalysed by CDP-diacylglycerol--glycerol-3-phosphate 3-phosphatidyltransferase (PGS1); EC 2.7.8.5
8. Water + PGP(15:1(9Z)/15:1(11Z)) => PG(15:1(9Z)/15:1(11Z)) + Phosphate; catalysed by Phosphatidylglycerophosphatase GEP4, mitochondrial (GEP4); EC 3.1.3.27
9. PG(15:1(9Z)/15:1(11Z)) + CDP-DG(18:0/20:0) => Cytidine monophosphate + Hydrogen Ion + CL(15:1(9Z)/15:1(11Z)/18:0/20:0); catalysed by Cardiolipin synthase (CMP-forming) (CRD1); EC 2.7.8.41
10. CL(15:1(9Z)/15:1(11Z)/18:0/20:0) => CL(15:1(9Z)/15:1(11Z)/18:0/20:0) (the change is not specified)
11. CL(15:1(9Z)/15:1(11Z)/18:0/20:0) => 1-MLCL(0:0/16:0/16:0/16:0); catalysed by lipase Cldp1 (CENPK1137D_3078)
12. 1-MLCL(0:0/16:0/16:0/16:0) => 2-MLCL(16:0/16:0/16:0/0:0)
13. 2-MLCL(16:0/16:0/16:0/0:0) => 2-MLCL(16:0/16:0/16:0/0:0) (the change is not specified)
14. 2-MLCL(16:0/16:0/16:0/0:0) => CL(15:1(9Z)/15:1(11Z)/18:0/20:0); catalysed by transacylase Taz1p (CENPK1137D_1833)

Proteins
Glycerol-3-phosphate O-acyltransferase 2 (GPT2, P36148); Glycerol-3-phosphate O-acyltransferase 1 (SCT1, P32784); acyl-CoA:lyso-phospholipid acyltransferase (ALE1, Q08548); Probable 1-acyl-sn-glycerol-3-phosphate acyltransferase (SLC1, P33333); Lipase 4 (TGL4, P36165); Lysophosphatidic acid:oleoyl-CoA acyltransferase 1 (LOA1, Q06508); Lipase 5 (TGL5, Q12043); CDP-diacylglycerol--glycerol-3-phosphate 3-phosphatidyltransferase (PGS1, P25578); Phosphatidate cytidylyltransferase, mitochondrial (TAM41, P53230); Phosphatidylglycerophosphatase GEP4, mitochondrial (GEP4, P38812); Protein UPS1, mitochondrial (UPS1, Q05776); Mitochondrial distribution and morphology protein 34 (MDM34, P53083); Phosphatidate cytidylyltransferase (CDS1, P38221); Mitochondrial distribution and morphology protein 35 (MDM35, O60200); Maintenance of mitochondrial morphology protein 1 (MMM1, P41800); Mitochondrial distribution and morphology protein 10 (MDM10, P18409); Mitochondrial distribution and morphology protein 12 (MDM12, Q92328); Cardiolipin synthase (CMP-forming) (CRD1, Q07560); lipase Cldp1 (CENPK1137D_3078, N1P9W4); transacylase Taz1p (CENPK1137D_1833, N1NWI7)

Metabolites
(2E)-Hexadecenoyl-CoA; 1-MLCL(0:0/16:0/16:0/16:0); 1-palmitoylglycerol 3-phosphate; 2-MLCL(16:0/16:0/16:0/0:0); CDP-DG(15:1(9Z)/15:1(11Z)); CDP-DG(18:0/20:0); CL(15:1(9Z)/15:1(11Z)/18:0/20:0); Coenzyme A; Cytidine monophosphate; Cytidine triphosphate; Glycerol 3-phosphate; Glycerone phosphate; Hydrogen Ion; NADP; NADPH; PA(15:1(9Z)/15:1(11Z)); PG(15:1(9Z)/15:1(11Z)); PGP(15:1(9Z)/15:1(11Z)); Palmityl-CoA; Phosphate; Pyrophosphate; Water